A KEGG organism pathway
Organism: Vibrio sp. J383 (Prokaryotes > Bacteria > other Gammaproteobacteria > Vibrio)
Projected from a reference pathway through KEGG orthologs, so not all of it need apply to this organism.
Only part of this genome's gene assignments is listed here.

Reactions
  L-Tyrosine <=> 3-(4-Hydroxyphenyl)pyruvate. L-Tyrosine + 2-Oxoglutarate <=> 3-(4-Hydroxyphenyl)pyruvate + L-Glutamate (R00734, EC 2.6.1.9). Catalysed by histidinol-phosphate aminotransferase: hisC (M4S28_06670), hisC (M4S28_11670).
  4-Maleylacetoacetate <=> 4-Fumarylacetoacetate (R03181, EC 5.2.1.2). Catalysed by maleylacetoacetate isomerase: maiA (M4S28_18640).
  3,4-Dihydroxyphenylethyleneglycol <=> 3,4-Dihydroxymandelaldehyde. 3,4-Dihydroxyphenylethyleneglycol + NAD+ <=> 3,4-Dihydroxymandelaldehyde + NADH + H+ (R04880, EC 1.1.1.1). Catalysed by acetaldehyde dehydrogenase / alcohol dehydrogenase: adhE (M4S28_12595).

Name of this pathway: Tyrosine metabolism - Vibrio sp. J383
KEGG pathway viz00350
Class: Metabolism > Amino acid metabolism
